# Metabolic pathways - Hydrogenophaga sp. PBC (part 3 of 8)
KEGG pathway hyb01100
Organism: Hydrogenophaga sp. PBC (Prokaryotes > Bacteria > Betaproteobacteria > Hydrogenophaga)
Derived from the reference map by orthology, which does not show that the pathway is active here.

[Coenzyme A biosynthesis, pantothenate => CoA (module M00120, complete in this genome)]
(5) Dephospho-CoA <=> CoA. ATP + Dephospho-CoA <=> ADP + CoA (R00130, EC 2.7.1.24). Catalysed by dephospho-CoA kinase: Q5W_02435.

[Homoprotocatechuate degradation, homoprotocatechuate => 2-oxohept-3-enedioate (module M00533, complete in this genome)]
(1) 3,4-Dihydroxyphenylacetate <=> 2-Hydroxy-5-carboxymethylmuconate semialdehyde. 3,4-Dihydroxyphenylacetate + Oxygen <=> 2-Hydroxy-5-carboxymethylmuconate semialdehyde (R03303, EC 1.13.11.15). Catalysed by 3,4-dihydroxyphenylacetate 2,3-dioxygenase: Q5W_21315.
(2) 2-Hydroxy-5-carboxymethylmuconate semialdehyde <=> 5-Carboxymethyl-2-hydroxymuconate. 2-Hydroxy-5-carboxymethylmuconate semialdehyde + NAD+ + H2O <=> 5-Carboxymethyl-2-hydroxymuconate + NADH + H+ (R04418, EC 1.1.1.312, 1.2.1.60). Catalysed by 5-carboxymethyl-2-hydroxymuconic-semialdehyde dehydrogenase: Q5W_21320; 2-hydroxy-4-carboxymuconate semialdehyde hemiacetal dehydrogenase: Q5W_10735.
(3) 5-Carboxymethyl-2-hydroxymuconate <=> 5-Carboxy-2-oxohept-3-enedioate (R04379, EC 5.3.3.10). Catalysed by 5-carboxymethyl-2-hydroxymuconate isomerase: Q5W_21310.
(4) 5-Carboxy-2-oxohept-3-enedioate <=> 2-Hydroxyhepta-2,4-dienedioate. 5-Carboxy-2-oxohept-3-enedioate <=> 2-Hydroxyhepta-2,4-dienedioate + CO2 (R04380, EC 4.1.1.68). Catalysed by 5-oxopent-3-ene-1,2,5-tricarboxylate decarboxylase / 2-hydroxyhepta-2,4-diene-1,7-dioate isomerase: Q5W_21325, Q5W_21330.
(5) 2-Hydroxyhepta-2,4-dienedioate <=> 2-Oxohept-3-enedioate. 2-Oxohept-3-enedioate <=> 2-Hydroxyhepta-2,4-dienedioate (R04134, EC 5.3.3.-). Catalysed by 5-oxopent-3-ene-1,2,5-tricarboxylate decarboxylase / 2-hydroxyhepta-2,4-diene-1,7-dioate isomerase: Q5W_21325, Q5W_21330.

[Molybdenum cofactor biosynthesis, GTP => molybdenum cofactor (module M00880, complete in this genome)]
(1) GTP <=> (8S)-3',8-Cyclo-7,8-dihydroguanosine 5'-triphosphate. GTP + S-Adenosyl-L-methionine + Reduced acceptor <=> (8S)-3',8-Cyclo-7,8-dihydroguanosine 5'-triphosphate + 5'-Deoxyadenosine + L-Methionine + Acceptor (R09394, EC 4.1.99.22). Catalysed by GTP 3',8-cyclase: Q5W_08050.
(2) (8S)-3',8-Cyclo-7,8-dihydroguanosine 5'-triphosphate <=> Precursor Z. (8S)-3',8-Cyclo-7,8-dihydroguanosine 5'-triphosphate + H2O <=> Precursor Z + Diphosphate (R11372, EC 4.6.1.17). Catalysed by cyclic pyranopterin monophosphate synthase: Q5W_19235.
(3) Precursor Z <=> Molybdopterin. Precursor Z + 2 Thiocarboxy-[sulfur-carrier protein] <=> Molybdopterin + 2 Sulfur-carrier protein (R09395, EC 2.8.1.12). Catalysed by molybdopterin synthase catalytic subunit: Q5W_08695.
(4) Molybdopterin <=> Adenylated molybdopterin. ATP + Molybdopterin <=> Diphosphate + Adenylated molybdopterin (R09726, EC 2.7.7.75). Catalysed by molybdopterin adenylyltransferase: Q5W_13745.
(5) Adenylated molybdopterin <=> Molybdoenzyme molybdenum cofactor. Adenylated molybdopterin + Molybdate <=> Molybdoenzyme molybdenum cofactor + AMP + H2O (R09735, EC 2.10.1.1). Catalysed by molybdopterin molybdotransferase: Q5W_08040, Q5W_08685.

[Adenine ribonucleotide biosynthesis, IMP => ADP,ATP (module M00049, complete in this genome)]
(1) IMP <=> N6-(1,2-Dicarboxyethyl)-AMP. GTP + IMP + L-Aspartate <=> GDP + Orthophosphate + N6-(1,2-Dicarboxyethyl)-AMP (R01135, EC 6.3.4.4). Catalysed by adenylosuccinate synthase: Q5W_11705.
(2) N6-(1,2-Dicarboxyethyl)-AMP <=> AMP. N6-(1,2-Dicarboxyethyl)-AMP <=> Fumarate + AMP (R01083, EC 4.3.2.2). Catalysed by adenylosuccinate lyase: Q5W_23800.
(3) AMP <=> ADP. ATP + AMP <=> 2 ADP (R00127, EC 2.7.4.3). Catalysed by adenylate kinase: Q5W_11225.
(4) ADP <=> ATP. ATP + NDP <=> ADP + Nucleoside triphosphate (R00331, EC 2.7.4.6). Catalysed by nucleoside-diphosphate kinase: Q5W_11780.

[CMP-KDO biosynthesis, ribulose-5P => CMP-KDO (module M00063, complete in this genome)]
(1) D-Ribulose 5-phosphate <=> D-Arabinose 5-phosphate. D-Arabinose 5-phosphate <=> D-Ribulose 5-phosphate (R01530, EC 5.3.1.13). Catalysed by arabinose-5-phosphate isomerase: Q5W_23125.
(2) D-Arabinose 5-phosphate <=> 3-Deoxy-D-manno-octulosonate 8-phosphate. 3-Deoxy-D-manno-octulosonate 8-phosphate + Orthophosphate <=> Phosphoenolpyruvate + D-Arabinose 5-phosphate + H2O (R03254, EC 2.5.1.55). Catalysed by 2-dehydro-3-deoxyphosphooctonate aldolase (KDO 8-P synthase): Q5W_12540.
(3) 3-Deoxy-D-manno-octulosonate 8-phosphate <=> 3-Deoxy-D-manno-octulosonate. 3-Deoxy-D-manno-octulosonate 8-phosphate + H2O <=> 3-Deoxy-D-manno-octulosonate + Orthophosphate (R03350, EC 3.1.3.45). Catalysed by 3-deoxy-D-manno-octulosonate 8-phosphate phosphatase (KDO 8-P phosphatase): Q5W_23130.
(4) 3-Deoxy-D-manno-octulosonate <=> CMP-3-deoxy-D-manno-octulosonate. CTP + 3-Deoxy-D-manno-octulosonate <=> Diphosphate + CMP-3-deoxy-D-manno-octulosonate (R03351, EC 2.7.7.38). Catalysed by 3-deoxy-manno-octulosonate cytidylyltransferase (CMP-KDO synthetase): Q5W_11220.

[Entner-Doudoroff pathway, glucose-6P => glyceraldehyde-3P + pyruvate (module M00008, complete in this genome)]
(1) beta-D-Glucose 6-phosphate <=> D-Glucono-1,5-lactone 6-phosphate. beta-D-Glucose 6-phosphate + NADP+ <=> D-Glucono-1,5-lactone 6-phosphate + NADPH + H+ (R02736, EC 1.1.1.363, 1.1.1.49). Catalysed by glucose-6-phosphate 1-dehydrogenase: Q5W_05630.
(2) D-Glucono-1,5-lactone 6-phosphate <=> 6-Phospho-D-gluconate. D-Glucono-1,5-lactone 6-phosphate + H2O <=> 6-Phospho-D-gluconate (R02035, EC 3.1.1.31). Catalysed by 6-phosphogluconolactonase: Q5W_05625.
(3) 6-Phospho-D-gluconate <=> 2-Dehydro-3-deoxy-6-phospho-D-gluconate. 6-Phospho-D-gluconate <=> 2-Dehydro-3-deoxy-6-phospho-D-gluconate + H2O (R02036, EC 4.2.1.12). Catalysed by phosphogluconate dehydratase: Q5W_05620.
(4) 2-Dehydro-3-deoxy-6-phospho-D-gluconate <=> D-Glyceraldehyde 3-phosphate + Pyruvate (R05605, EC 4.1.2.14). Catalysed by 2-dehydro-3-deoxyphosphogluconate aldolase / (4S)-4-hydroxy-2-oxoglutarate aldolase: Q5W_05615.

[Glycine cleavage system (module M00621, complete in this genome)]
(1) Glycine + Lipoylprotein <=> [Protein]-S8-aminomethyldihydrolipoyllysine + CO2 (R03425, EC 1.4.4.2). Catalysed by glycine cleavage system P protein (glycine dehydrogenase): Q5W_06870.
(2) [Protein]-S8-aminomethyldihydrolipoyllysine + Tetrahydrofolate <=> Dihydrolipoylprotein + 5,10-Methylenetetrahydrofolate + Ammonia (R04125, EC 2.1.2.10). Catalysed by glycine cleavage system T protein (aminomethyltransferase): gcvT (Q5W_06880).
(3) Dihydrolipoylprotein <=> Lipoylprotein. Dihydrolipoylprotein + NAD+ <=> Lipoylprotein + NADH + H+ (R03815, EC 1.8.1.4). Catalysed by dihydrolipoyl dehydrogenase: Q5W_11820, Q5W_11905.
(4) From the substrate of step 2: Glycine + Tetrahydrofolate <=> Ammonia + 5,10-Methylenetetrahydrofolate. Glycine + Tetrahydrofolate + NAD+ <=> 5,10-Methylenetetrahydrofolate + Ammonia + CO2 + NADH + H+ (R01221, EC 1.4.1.27). Catalysed by glycine cleavage system P protein (glycine dehydrogenase): Q5W_06870; dihydrolipoyl dehydrogenase: Q5W_11820, Q5W_11905; glycine cleavage system T protein (aminomethyltransferase): gcvT; glycine cleavage system H protein: Q5W_06875, Q5W_12445.

[Leucine biosynthesis, 2-oxoisovalerate => 2-oxoisocaproate (module M00432, complete in this genome)]
(1) 3-Methyl-2-oxobutanoic acid + Acetyl-CoA <=> alpha-Isopropylmalate. alpha-Isopropylmalate + CoA <=> Acetyl-CoA + 3-Methyl-2-oxobutanoic acid + H2O (R01213, EC 2.3.3.13). Catalysed by 2-isopropylmalate synthase: Q5W_12840, Q5W_12845.
(2) alpha-Isopropylmalate => (2R,3S)-3-Isopropylmalate. alpha-Isopropylmalate <=> 2-Isopropylmaleate + H2O (R03968, EC 4.2.1.33). Catalysed by 3-isopropylmalate/(R)-2-methylmalate dehydratase large subunit: Q5W_14880; 3-isopropylmalate/(R)-2-methylmalate dehydratase small subunit: Q5W_14870. Then: (2R,3S)-3-Isopropylmalate <=> 2-Isopropylmaleate + H2O (R04001, EC 4.2.1.33). Catalysed by 3-isopropylmalate/(R)-2-methylmalate dehydratase large subunit: Q5W_14880; 3-isopropylmalate/(R)-2-methylmalate dehydratase small subunit: Q5W_14870.
(3) (2R,3S)-3-Isopropylmalate <=> 4-Methyl-2-oxopentanoate. (2R,3S)-3-Isopropylmalate + NAD+ <=> (2S)-2-Isopropyl-3-oxosuccinate + NADH + H+ (R04426, EC 1.1.1.85). Catalysed by 3-isopropylmalate dehydrogenase: Q5W_14865. Then: 4-Methyl-2-oxopentanoate + CO2 <=> (2S)-2-Isopropyl-3-oxosuccinate (R01652). Non-enzymatic.

[Fatty acid biosynthesis, initiation (module M00082, complete in this genome)]
(1) Acetyl-CoA <=> Malonyl-CoA. ATP + Acetyl-CoA + HCO3- <=> ADP + Orthophosphate + Malonyl-CoA (R00742, EC 6.4.1.2). Catalysed by acetyl-CoA carboxylase, biotin carboxylase subunit: Q5W_02750; acetyl-CoA carboxylase carboxyl transferase subunit alpha: Q5W_07380; acetyl-CoA carboxylase carboxyl transferase subunit beta: Q5W_14830; acetyl-CoA carboxylase biotin carboxyl carrier protein: Q5W_02745.
(2) Malonyl-CoA <=> Malonyl-[acyl-carrier protein]. Malonyl-CoA + Acyl-carrier protein <=> CoA + Malonyl-[acyl-carrier protein] (R01626, EC 2.3.1.39). Catalysed by [acyl-carrier-protein] S-malonyltransferase: Q5W_14980.
(3) From the substrate of step 1: Acetyl-CoA <=> Acetyl-[acyl-carrier protein]. Reaction R01624. No gene is listed for this step.
(4) Acetyl-[acyl-carrier protein] + Malonyl-[acyl-carrier protein] <=> Acetoacetyl-[acp]. Reaction R04355 (Q5W_08390, Q5W_08335, Q5W_14965), as in step 1 of module M00083.
  Alternative to steps 3-4: Acetyl-CoA + Malonyl-[acyl-carrier protein] <=> Acetoacetyl-[acp]. Acetyl-CoA + Malonyl-[acyl-carrier protein] <=> Acetoacetyl-[acp] + CoA + CO2 (R10707, EC 2.3.1.180). Catalysed by 3-oxoacyl-[acyl-carrier-protein] synthase III: Q5W_03295, Q5W_14985.

[dTDP-L-Rha biosynthesis, Glc-1P => dTDP-L-Rha (module M00793, complete in this genome)]
(1) D-Glucose 1-phosphate <=> dTDP-glucose. dTTP + D-Glucose 1-phosphate <=> Diphosphate + dTDP-glucose (R02328, EC 2.7.7.24). Catalysed by glucose-1-phosphate thymidylyltransferase: Q5W_21455.
(2) dTDP-glucose <=> dTDP-4-oxo-6-deoxy-D-glucose. dTDP-glucose <=> dTDP-4-oxo-6-deoxy-D-glucose + H2O (R06513, EC 4.2.1.46). Catalysed by dTDP-glucose 4,6-dehydratase: Q5W_21440.
(3) dTDP-4-oxo-6-deoxy-D-glucose <=> dTDP-4-dehydro-beta-L-rhamnose (R06514, EC 5.1.3.13). Catalysed by dTDP-4-dehydrorhamnose 3,5-epimerase: Q5W_21460.
(4) dTDP-4-dehydro-beta-L-rhamnose <=> dTDP-L-rhamnose. dTDP-L-rhamnose + NADP+ <=> dTDP-4-dehydro-beta-L-rhamnose + NADPH + H+ (R02777, EC 1.1.1.133). Catalysed by dTDP-4-dehydrorhamnose reductase: Q5W_21450.

[Lipoic acid biosynthesis, plants and bacteria, octanoyl-ACP => dihydrolipoyl-E2/H (module M00881, complete in this genome)]
(1) Octanoyl-[acp] <=> [Lipoyl-carrier protein E2]-N6-octanoyl-L-lysine. Octanoyl-[acp] + Lipoyl-carrier protein E2 <=> [Lipoyl-carrier protein E2]-N6-octanoyl-L-lysine + Acyl-carrier protein (R12427, EC 2.3.1.181). Catalysed by lipoyl(octanoyl) transferase: Q5W_24945.
(2) [Lipoyl-carrier protein E2]-N6-octanoyl-L-lysine <=> Enzyme N6-(dihydrolipoyl)lysine. [Lipoyl-carrier protein E2]-N6-octanoyl-L-lysine + [Fe-S] cluster scaffold protein carrying a [4Fe-4S]2+ cluster + 2 S-Adenosyl-L-methionine + 2 Reduced [2Fe-2S] ferredoxin + 8 H+ <=> Enzyme N6-(dihydrolipoyl)lysine + [Fe-S] cluster scaffold protein + 2 Hydrogen sulfide + 4 Fe2+ + 2 L-Methionine + 2 5'-Deoxyadenosine + 2 Oxidized [2Fe-2S] ferredoxin (R12423, EC 2.8.1.8). Catalysed by lipoyl synthase: Q5W_24940.
(3) From the substrate of step 1: Octanoyl-[acp] <=> [Glycine cleavage system H]-N6-octanoyl-L-lysine. Octanoyl-[acp] + Glycine cleavage system H <=> [Glycine cleavage system H]-N6-octanoyl-L-lysine + Acyl-carrier protein (R12428, EC 2.3.1.181). Catalysed by lipoyl(octanoyl) transferase: Q5W_24945.
(4) [Glycine cleavage system H]-N6-octanoyl-L-lysine <=> Dihydrolipoylprotein. [Glycine cleavage system H]-N6-octanoyl-L-lysine + [Fe-S] cluster scaffold protein carrying a [4Fe-4S]2+ cluster + 2 S-Adenosyl-L-methionine + 2 Reduced [2Fe-2S] ferredoxin + 8 H+ <=> Dihydrolipoylprotein + [Fe-S] cluster scaffold protein + 2 Hydrogen sulfide + 4 Fe2+ + 2 L-Methionine + 2 5'-Deoxyadenosine + 2 Oxidized [2Fe-2S] ferredoxin (R12424, EC 2.8.1.8). Catalysed by lipoyl synthase: Q5W_24940.

[UDP-L-FucNAc biosynthesis, UDP-GlcNAc => UDP-L-FucNAc (module M00923, complete in this genome)]
(1) UDP-N-acetyl-alpha-D-glucosamine <=> UDP-2-acetamido-2,6-dideoxy-beta-L-arabino-hexos-4-ulose. UDP-N-acetyl-alpha-D-glucosamine <=> UDP-2-acetamido-2,6-dideoxy-beta-L-arabino-hexos-4-ulose + H2O (R09697, EC 4.2.1.115). Catalysed by UDP-N-acetylglucosamine 4,6-dehydratase: Q5W_21525.
(2) UDP-2-acetamido-2,6-dideoxy-beta-L-arabino-hexos-4-ulose <=> UDP-2-acetamido-2,6-dideoxy-beta-L-lyxo-4-hexulose (R12553, EC 1.1.1.367). Catalysed by UDP-2-acetamido-2,6-beta-L-arabino-hexul-4-ose reductase: Q5W_21530.
(3) UDP-2-acetamido-2,6-dideoxy-beta-L-lyxo-4-hexulose <=> UDP-2-acetamido-2,6-dideoxy-beta-L-talose. UDP-2-acetamido-2,6-dideoxy-beta-L-lyxo-4-hexulose + NADPH + H+ <=> UDP-2-acetamido-2,6-dideoxy-beta-L-talose + NADP+ (R12552, EC 1.1.1.367). Catalysed by UDP-2-acetamido-2,6-beta-L-arabino-hexul-4-ose reductase: Q5W_21530.
(4) UDP-2-acetamido-2,6-dideoxy-beta-L-talose <=> UDP-N-acetyl-beta-L-fucosamine (R10676, EC 5.1.3.28). Catalysed by UDP-N-acetyl-L-fucosamine synthase: Q5W_21535.

[Guanine ribonucleotide degradation, GMP => Urate (module M00959, complete in this genome)]
(1) GMP <=> Guanosine. GMP + H2O <=> Guanosine + Orthophosphate (R01227, EC 3.1.3.5). Catalysed by 5'-nucleotidase: Q5W_01930; 5'/3'-nucleotidase: Q5W_08175; 5'-nucleotidase / UDP-sugar diphosphatase: Q5W_14125.
(2) Guanosine <=> Guanine. Guanosine + Orthophosphate <=> Guanine + alpha-D-Ribose 1-phosphate (R02147, EC 2.4.2.1). Catalysed by purine-nucleoside/S-methyl-5'-thioadenosine phosphorylase / adenosine deaminase: Q5W_13275; purine/pyrimidine-nucleoside phosphorylase: Q5W_03840.
(3) Guanine <=> Xanthine. Guanine + H2O <=> Xanthine + Ammonia (R01676, EC 3.5.4.3). Catalysed by guanine deaminase: Q5W_03520.
(4) Xanthine <=> Urate. Reaction R02103 (Q5W_03475, Q5W_03470), as in step 7 of module M00958.

[Serine biosynthesis, glycerate-3P => serine (module M00020, complete in this genome)]
(1) 3-Phospho-D-glycerate <=> 3-Phosphonooxypyruvate. 3-Phospho-D-glycerate + NAD+ <=> 3-Phosphonooxypyruvate + NADH + H+ (R01513, EC 1.1.1.95). Catalysed by D-3-phosphoglycerate dehydrogenase / 2-oxoglutarate reductase: Q5W_11260.
(2) 3-Phosphonooxypyruvate <=> O-Phospho-L-serine. O-Phospho-L-serine + 2-Oxoglutarate <=> 3-Phosphonooxypyruvate + L-Glutamate (R04173, EC 2.6.1.52). Catalysed by phosphoserine aminotransferase: Q5W_06485.
(3) O-Phospho-L-serine <=> L-Serine. O-Phospho-L-serine + H2O <=> L-Serine + Orthophosphate (R00582, EC 3.1.3.3). Catalysed by phosphoserine phosphatase: Q5W_12155.

[Phenylalanine biosynthesis, chorismate => phenylpyruvate => phenylalanine (module M00024, complete in this genome)]
(1) Chorismate <=> Prephenate (R01715, EC 5.4.99.5). Catalysed by chorismate mutase / prephenate dehydratase: Q5W_06480.
(2) Prephenate <=> Phenylpyruvate. Prephenate <=> Phenylpyruvate + H2O + CO2 (R01373, EC 4.2.1.51). Catalysed by chorismate mutase / prephenate dehydratase: Q5W_06480.
(3) Phenylpyruvate <=> L-Phenylalanine. L-Phenylalanine + 2-Oxoglutarate <=> Phenylpyruvate + L-Glutamate (R00694, EC 2.6.1.57, 2.6.1.9). Catalysed by histidinol-phosphate aminotransferase: Q5W_02285, Q5W_08820, Q5W_16050; aromatic-amino-acid transaminase: Q5W_10540.

[Tyrosine biosynthesis, chorismate => HPP => tyrosine (module M00025, complete in this genome)]
(1) Chorismate <=> Prephenate. Reaction R01715 (Q5W_06480), as in step 1 of module M00024.
(2) Prephenate <=> 3-(4-Hydroxyphenyl)pyruvate. Prephenate + NAD+ <=> 3-(4-Hydroxyphenyl)pyruvate + CO2 + NADH + H+ (R01728, EC 1.3.1.12). Catalysed by prephenate dehydrogenase: Q5W_06475.
(3) 3-(4-Hydroxyphenyl)pyruvate <=> L-Tyrosine. L-Tyrosine + 2-Oxoglutarate <=> 3-(4-Hydroxyphenyl)pyruvate + L-Glutamate (R00734, EC 2.6.1.57, 2.6.1.9). Catalysed by histidinol-phosphate aminotransferase: Q5W_02285, Q5W_08820, Q5W_16050; aromatic-amino-acid transaminase: Q5W_10540.

[Proline biosynthesis, glutamate => proline (module M00015, complete in this genome)]
(1) L-Glutamate <=> L-Glutamyl 5-phosphate. ATP + L-Glutamate <=> ADP + L-Glutamyl 5-phosphate (R00239, EC 2.7.2.11). Catalysed by glutamate 5-kinase: Q5W_02480.
(2) L-Glutamyl 5-phosphate <=> L-Glutamate 5-semialdehyde. L-Glutamate 5-semialdehyde + Orthophosphate + NADP+ <=> L-Glutamyl 5-phosphate + NADPH + H+ (R03313, EC 1.2.1.41). Catalysed by glutamate-5-semialdehyde dehydrogenase: Q5W_24510.
(3) L-Glutamate 5-semialdehyde <=> (S)-1-Pyrroline-5-carboxylate. L-Glutamate 5-semialdehyde <=> (S)-1-Pyrroline-5-carboxylate + H2O (R03314). Non-enzymatic.
(4) (S)-1-Pyrroline-5-carboxylate <=> L-Proline. L-Proline + NADP+ <=> (S)-1-Pyrroline-5-carboxylate + NADPH + H+ (R01251, EC 1.5.1.2). Catalysed by pyrroline-5-carboxylate reductase: Q5W_18475.

[Assimilatory nitrate reduction, nitrate => ammonia (module M00531, complete in this genome)]
(1) Nitrate <=> Nitrite. Nitrite + Acceptor + H2O <=> Nitrate + Reduced acceptor (R00798, EC 1.7.99.-). Catalysed by nitrate reductase / nitrite oxidoreductase, alpha subunit: Q5W_04195; nitrate reductase / nitrite oxidoreductase, beta subunit: Q5W_04205; assimilatory nitrate reductase catalytic subunit: Q5W_13685; nitrate reductase gamma subunit: Q5W_04215.
(2) Nitrite <=> Ammonia. Ammonia + 3 NAD+ + 2 H2O <=> Nitrite + 3 NADH + 3 H+ (R00787, EC 1.7.1.4). Catalysed by nitrite reductase [NAD(P)H] small subunit: Q5W_13680; nitrite reductase [NAD(P)H] large subunit: Q5W_13675. Alternatively: Ammonia + 3 NADP+ + 2 H2O <=> Nitrite + 3 NADPH + 3 H+ (R00789, EC 1.7.1.4). Catalysed by nitrite reductase [NAD(P)H] small subunit: Q5W_13680; nitrite reductase [NAD(P)H] large subunit: Q5W_13675.

[Phosphatidylcholine (PC) biosynthesis, PE => PC (module M00091, complete in this genome)]
(1) Phosphatidylethanolamine <=> Phosphatidyl-N-methylethanolamine. S-Adenosyl-L-methionine + Phosphatidylethanolamine <=> S-Adenosyl-L-homocysteine + Phosphatidyl-N-methylethanolamine (R02056, EC 2.1.1.17). Catalysed by phosphatidylethanolamine/phosphatidyl-N-methylethanolamine N-methyltransferase: Q5W_10570.
(2) Phosphatidyl-N-methylethanolamine <=> Phosphatidyl-N-dimethylethanolamine. S-Adenosyl-L-methionine + Phosphatidyl-N-methylethanolamine <=> S-Adenosyl-L-homocysteine + Phosphatidyl-N-dimethylethanolamine (R03424, EC 2.1.1.71). Catalysed by phosphatidylethanolamine/phosphatidyl-N-methylethanolamine N-methyltransferase: Q5W_10570.
(3) Phosphatidyl-N-dimethylethanolamine <=> Phosphatidylcholine. S-Adenosyl-L-methionine + Phosphatidyl-N-dimethylethanolamine <=> S-Adenosyl-L-homocysteine + Phosphatidylcholine (R01320, EC 2.1.1.71). Catalysed by phosphatidylethanolamine/phosphatidyl-N-methylethanolamine N-methyltransferase: Q5W_10570.

[Phosphatidylethanolamine (PE) biosynthesis, PA => PS => PE (module M00093, complete in this genome)]
(1) Phosphatidate <=> CDP-diacylglycerol. CTP + Phosphatidate <=> Diphosphate + CDP-diacylglycerol (R01799, EC 2.7.7.41). Catalysed by phosphatidate cytidylyltransferase: Q5W_02665, Q5W_12030.
(2) CDP-diacylglycerol <=> Phosphatidylserine. CDP-diacylglycerol + L-Serine <=> CMP + Phosphatidylserine (R01800, EC 2.7.8.8). Catalysed by CDP-diacylglycerol---serine O-phosphatidyltransferase: Q5W_12850.
(3) Phosphatidylserine <=> Phosphatidylethanolamine. Phosphatidylserine <=> Phosphatidylethanolamine + CO2 (R02055, EC 4.1.1.65). Catalysed by phosphatidylserine decarboxylase: Q5W_05130, Q5W_17340.

[Arginine biosynthesis, ornithine => arginine (module M00844, complete in this genome)]
(1) Carbamoyl phosphate + L-Ornithine <=> L-Citrulline. Carbamoyl phosphate + L-Ornithine <=> Orthophosphate + L-Citrulline (R01398, EC 2.1.3.3). Catalysed by ornithine carbamoyltransferase: Q5W_02875, Q5W_14485.
(2) L-Citrulline + L-Aspartate <=> N-(L-Arginino)succinate. ATP + L-Citrulline + L-Aspartate <=> AMP + Diphosphate + N-(L-Arginino)succinate (R01954, EC 6.3.4.5). Catalysed by argininosuccinate synthase: Q5W_03835.
(3) N-(L-Arginino)succinate <=> L-Arginine + Fumarate. N-(L-Arginino)succinate <=> Fumarate + L-Arginine (R01086, EC 4.3.2.1). Catalysed by argininosuccinate lyase: Q5W_15680.

[UDP-QuiNAc biosynthesis, UDP-GlcNAc => UDP-QuiNAc (module M01009, complete in this genome)]
(1) UDP-N-acetyl-alpha-D-glucosamine <=> UDP-2-acetamido-4-dehydro-2,6-dideoxyglucose. UDP-N-acetyl-alpha-D-glucosamine <=> UDP-2-acetamido-4-dehydro-2,6-dideoxyglucose + H2O (R10266, EC 4.2.1.135). Catalysed by UDP-N-acetylglucosamine 4,6-dehydratase: Q5W_21560.
(2) UDP-2-acetamido-4-dehydro-2,6-dideoxyglucose <=> UDP-2-acetamido-2,6-dideoxy-alpha-D-glucose. UDP-2-acetamido-4-dehydro-2,6-dideoxyglucose + NADPH + H+ <=> UDP-2-acetamido-2,6-dideoxy-alpha-D-glucose + NADP+ (R12556, EC 1.1.1.426). Catalysed by UDP-N-acetyl-alpha-D-quinovosamine dehydrogenase: Q5W_21545. Alternatively: UDP-2-acetamido-4-dehydro-2,6-dideoxyglucose + NADH + H+ <=> UDP-2-acetamido-2,6-dideoxy-alpha-D-glucose + NAD+ (R12760, EC 1.1.1.426). Catalysed by UDP-N-acetyl-alpha-D-quinovosamine dehydrogenase: Q5W_21545.

[GDP-Man biosynthesis, Fru-6P => GDP-Man (module M01000, complete in this genome)]
(1) D-Fructose 6-phosphate <=> D-Mannose 6-phosphate. D-Mannose 6-phosphate <=> D-Fructose 6-phosphate (R00772, EC 5.3.1.8). Catalysed by mannose-1-phosphate guanylyltransferase / mannose-6-phosphate isomerase: Q5W_15020.
(2) D-Mannose 6-phosphate <=> D-Mannose 1-phosphate (R01818, EC 5.4.2.8). Catalysed by phosphomannomutase: Q5W_03935.
(3) D-Mannose 1-phosphate <=> GDP-mannose. GTP + D-Mannose 1-phosphate <=> Diphosphate + GDP-mannose (R00885, EC 2.7.7.13). Catalysed by mannose-1-phosphate guanylyltransferase / mannose-6-phosphate isomerase: Q5W_15020.

[Glutathione biosynthesis, glutamate => glutathione (module M00118, complete in this genome)]
(1) L-Glutamate <=> gamma-L-Glutamyl-L-cysteine. ATP + L-Glutamate + L-Cysteine <=> ADP + Orthophosphate + gamma-L-Glutamyl-L-cysteine (R00894, EC 6.3.2.2). Catalysed by glutamate---cysteine ligase: Q5W_06100, Q5W_24560; glutamate---cysteine ligase / carboxylate-amine ligase: Q5W_17365.
(2) gamma-L-Glutamyl-L-cysteine <=> Glutathione. ATP + gamma-L-Glutamyl-L-cysteine + Glycine <=> ADP + Orthophosphate + Glutathione (R00497, EC 6.3.2.3). Catalysed by glutathione synthase: Q5W_24575.

[Terephthalate degradation, terephthalate => 3,4-dihydroxybenzoate (module M00624, complete in this genome)]
(1) Terephthalate <=> (3S,4R)-3,4-Dihydroxycyclohexa-1,5-diene-1,4-dicarboxylate. Terephthalate + Oxygen + NADH + H+ <=> (3S,4R)-3,4-Dihydroxycyclohexa-1,5-diene-1,4-dicarboxylate + NAD+ (R05148, EC 1.14.12.15). Catalysed by terephthalate 1,2-dioxygenase oxygenase component alpha subunit: Q5W_19735; terephthalate 1,2-dioxygenase oxygenase component beta subunit: Q5W_19730; terephthalate 1,2-dioxygenase reductase component: Q5W_19720.
(2) (3S,4R)-3,4-Dihydroxycyclohexa-1,5-diene-1,4-dicarboxylate <=> 3,4-Dihydroxybenzoate. (3S,4R)-3,4-Dihydroxycyclohexa-1,5-diene-1,4-dicarboxylate + NAD+ <=> 3,4-Dihydroxybenzoate + CO2 + NADH + H+ (R01633, EC 1.3.1.53). Catalysed by 1,2-dihydroxy-3,5-cyclohexadiene-1,4-dicarboxylate dehydrogenase: Q5W_19725.

[Proline degradation, proline => glutamate (module M00970, complete in this genome)]
(1) L-Proline <=> (S)-1-Pyrroline-5-carboxylate. L-Proline + Quinone <=> (S)-1-Pyrroline-5-carboxylate + Hydroquinone (R01253, EC 1.5.5.2). Catalysed by RHH-type transcriptional regulator, proline utilization regulon repressor / proline dehydrogenase / delta 1-pyrroline-5-carboxylate dehydrogenase: Q5W_16925, Q5W_18665.
(2) (S)-1-Pyrroline-5-carboxylate <=> L-Glutamate 5-semialdehyde. L-Glutamate 5-semialdehyde <=> (S)-1-Pyrroline-5-carboxylate + H2O (R03314). Non-enzymatic.
(3) L-Glutamate 5-semialdehyde <=> L-Glutamate. L-Glutamate 5-semialdehyde + NADP+ + H2O <=> L-Glutamate + NADPH + H+ (R13148, EC 1.2.1.88). Catalysed by 1-pyrroline-5-carboxylate dehydrogenase: Q5W_16925; RHH-type transcriptional regulator, proline utilization regulon repressor / proline dehydrogenase / delta 1-pyrroline-5-carboxylate dehydrogenase: Q5W_16925, Q5W_18665.

[GDP-L-Fuc biosynthesis, GDP-Man => GDP-L-Fuc (module M01016, complete in this genome)]
(1) GDP-mannose <=> GDP-4-dehydro-6-deoxy-D-mannose. GDP-mannose <=> GDP-4-dehydro-6-deoxy-D-mannose + H2O (R00888, EC 4.2.1.47). Catalysed by GDPmannose 4,6-dehydratase: Q5W_14030, Q5W_23935.
(2) GDP-4-dehydro-6-deoxy-D-mannose <=> GDP-L-fucose. GDP-L-fucose + NADP+ <=> GDP-4-dehydro-6-deoxy-D-mannose + NADPH + H+ (R05692, EC 1.1.1.271). Catalysed by GDP-L-fucose synthase: Q5W_14035, Q5W_23940.

[UDP-GlcA/GalA biosynthesis, UDP-Glc => UDP-GlcA => UDP-GalA (module M00999, complete in this genome)]
(1) UDP-glucose <=> UDP-glucuronate. UDP-glucose + H2O + 2 NAD+ <=> UDP-glucuronate + 2 NADH + 2 H+ (R00286, EC 1.1.1.22). Catalysed by UDPglucose 6-dehydrogenase: Q5W_11650.
(2) UDP-glucuronate <=> UDP-D-galacturonate (R01385, EC 5.1.3.6). Catalysed by UDP-glucuronate 4-epimerase: Q5W_03215.

[Dicarboxylate-hydroxybutyrate cycle (module M00374, partly present)]
(1) Acetyl-CoA <=> Pyruvate. Reaction R01196. No gene is listed for this step.
(2) Pyruvate <=> Phosphoenolpyruvate. ATP + Pyruvate + H2O <=> AMP + Phosphoenolpyruvate + Orthophosphate (R00199, EC 2.7.9.2). Catalysed by pyruvate, water dikinase: Q5W_08600.
(3) Phosphoenolpyruvate <=> Oxaloacetate. Orthophosphate + Oxaloacetate <=> H2O + Phosphoenolpyruvate + CO2 (R00345, EC 4.1.1.31). Catalysed by phosphoenolpyruvate carboxylase: Q5W_03170.
(4) Oxaloacetate <=> (S)-Malate. Reaction R00342 (Q5W_14920), as in step 10 of module M00009.
(5) (S)-Malate <=> Fumarate. Reaction R01082 (Q5W_09200, Q5W_07565), as in step 9 of module M00009.
(6) Fumarate <=> Succinate. Reaction R02164 (Q5W_14900, Q5W_14895, Q5W_14910, Q5W_14905), as in step 8 of module M00009.
(7) Succinate <=> Succinyl-CoA. Reaction R00405 (Q5W_19270, Q5W_19275), as in step 7 of module M00009.
(8) Succinyl-CoA <=> Succinate semialdehyde. Reaction R09280. No gene is listed for this step.
(9) Succinate semialdehyde <=> 4-Hydroxybutanoic acid. Reaction R09281. No gene is listed for this step.
(10) 4-Hydroxybutanoic acid <=> 4-Hydroxybutyryl-CoA. Reaction R09279. No gene is listed for this step.
(11) 4-Hydroxybutyryl-CoA <=> Crotonoyl-CoA. 4-Hydroxybutyryl-CoA <=> Crotonoyl-CoA + H2O (R10782, EC 4.2.1.120). Catalysed by 4-hydroxybutyryl-CoA dehydratase / vinylacetyl-CoA-Delta-isomerase: Q5W_11860.
(12) Crotonoyl-CoA <=> (S)-3-Hydroxybutanoyl-CoA. Reaction R03026 (Q5W_16240, Q5W_20105, Q5W_07090, Q5W_11620), as in step 26 of module M00087.
(13) (S)-3-Hydroxybutanoyl-CoA <=> Acetoacetyl-CoA. Reaction R01975 (Q5W_11620, Q5W_09380, Q5W_17070), as in step 27 of module M00087.
(14) Acetoacetyl-CoA <=> Acetyl-CoA. Reaction R00238 (Q5W_00080, Q5W_06075, Q5W_09385, Q5W_11615, Q5W_13260, Q5W_19510, Q5W_20115, Q5W_17065), as in step 28 of module M00087.

[Pentose phosphate pathway (Pentose phosphate cycle) (module M00004, partly present)]
(1) beta-D-Glucose 6-phosphate <=> D-Glucono-1,5-lactone 6-phosphate. Reaction R02736 (Q5W_05630), as in step 1 of module M00008. Alternatively: beta-D-Glucose 6-phosphate + NAD+ <=> D-Glucono-1,5-lactone 6-phosphate + NADH + H+ (R10907, EC 1.1.1.363). Catalysed by glucose-6-phosphate 1-dehydrogenase: Q5W_05630.
(2) D-Glucono-1,5-lactone 6-phosphate <=> 6-Phospho-D-gluconate. Reaction R02035 (Q5W_05625), as in step 2 of module M00008.
(3) 6-Phospho-D-gluconate <=> D-Ribulose 5-phosphate. Reaction R01528 or R10221. No gene is listed for this step.
(4) D-Ribulose 5-phosphate <=> D-Xylulose 5-phosphate. Reaction R01529 (Q5W_21040), as in step 4 of module M00007.
(5) From the product of step 3: D-Ribulose 5-phosphate <=> D-Ribose 5-phosphate. Reaction R01056 (Q5W_07795), as in step 5 of module M00007.
(6) D-Ribose 5-phosphate + D-Xylulose 5-phosphate <=> Sedoheptulose 7-phosphate + D-Glyceraldehyde 3-phosphate. Reaction R01641 (Q5W_19360, Q5W_21405, Q5W_21410), as in step 3 of module M00007.
(7) Sedoheptulose 7-phosphate + D-Glyceraldehyde 3-phosphate <=> D-Erythrose 4-phosphate + D-Fructose 6-phosphate. Reaction R08575 (Q5W_02080), as in step 2 of module M00007.
(8) D-Erythrose 4-phosphate + D-Xylulose 5-phosphate <=> D-Fructose 6-phosphate + D-Glyceraldehyde 3-phosphate. Reaction R01067 (Q5W_19360, Q5W_21405, Q5W_21410), as in step 1 of module M00007.
(9) D-Fructose 6-phosphate <=> alpha-D-Glucose 6-phosphate. alpha-D-Glucose 6-phosphate <=> D-Fructose 6-phosphate (R13199, EC 5.3.1.9). Catalysed by glucose-6-phosphate isomerase: Q5W_05610.
(10) alpha-D-Glucose 6-phosphate <=> beta-D-Glucose 6-phosphate (R02739, EC 5.1.3.15, 5.3.1.9). Catalysed by glucose-6-phosphate 1-epimerase: Q5W_01925; glucose-6-phosphate isomerase: Q5W_05610.

[Glycolysis (Embden-Meyerhof pathway), glucose => pyruvate (module M00001, partly present)]
(1) alpha-D-Glucose <=> alpha-D-Glucose 6-phosphate. ATP + alpha-D-Glucose <=> ADP + alpha-D-Glucose 6-phosphate (R01786, EC 2.7.1.2). Catalysed by glucokinase: Q5W_00505.
(2) alpha-D-Glucose 6-phosphate <=> D-Fructose 6-phosphate. Reaction R13199 (Q5W_05610), as in step 9 of module M00004.
(3) D-Fructose 6-phosphate <=> D-Fructose 1,6-bisphosphate. Reaction R00756 or R05805. No gene is listed for this step.
(4) D-Fructose 1,6-bisphosphate <=> Glycerone phosphate + D-Glyceraldehyde 3-phosphate. Reaction R01068 (Q5W_19090), as in step 7 of module M00003.
(5) Glycerone phosphate <=> D-Glyceraldehyde 3-phosphate. Reaction R01015 (Q5W_13600), as in step 6 of module M00003.
(6) D-Glyceraldehyde 3-phosphate <=> 3-Phospho-D-glyceroyl phosphate. Reaction R01061 (Q5W_19355, Q5W_09960), as in step 5 of module M00003. Alternatively: Reaction R01063 (Q5W_09960), as in step 5 of module M00003.
(7) 3-Phospho-D-glyceroyl phosphate <=> 3-Phospho-D-glycerate. Reaction R01512 (Q5W_24070), as in step 4 of module M00003.
(8) 3-Phospho-D-glycerate <=> 2-Phospho-D-glycerate. Reaction R01518 (gpmA, Q5W_00460), as in step 3 of module M00003.
(9) 2-Phospho-D-glycerate <=> Phosphoenolpyruvate. Reaction R00658 (Q5W_12545), as in step 2 of module M00003.
(10) Phosphoenolpyruvate <=> Pyruvate. ATP + Pyruvate <=> ADP + Phosphoenolpyruvate (R00200, EC 2.7.1.40). Catalysed by pyruvate kinase: Q5W_19100.

[KDO2-lipid A biosynthesis, Raetz pathway, LpxL-LpxM type (module M00060, partly present)]
(1) UDP-N-acetyl-alpha-D-glucosamine <=> UDP-3-O-(3-hydroxytetradecanoyl)-N-acetylglucosamine. (3R)-3-Hydroxytetradecanoyl-[acyl-carrier protein] + UDP-N-acetyl-alpha-D-glucosamine <=> Acyl-carrier protein + UDP-3-O-(3-hydroxytetradecanoyl)-N-acetylglucosamine (R04567, EC 2.3.1.129). Catalysed by UDP-N-acetylglucosamine acyltransferase: Q5W_11995.
(2) UDP-3-O-(3-hydroxytetradecanoyl)-N-acetylglucosamine <=> UDP-3-O-(3-hydroxytetradecanoyl)-D-glucosamine. UDP-3-O-(3-hydroxytetradecanoyl)-N-acetylglucosamine + H2O <=> UDP-3-O-(3-hydroxytetradecanoyl)-D-glucosamine + Acetate (R04587, EC 3.5.1.108). Catalysed by UDP-3-O-[3-hydroxymyristoyl] N-acetylglucosamine deacetylase: Q5W_16560.
(3) UDP-3-O-(3-hydroxytetradecanoyl)-D-glucosamine <=> UDP-2,3-bis(3-hydroxytetradecanoyl)glucosamine. UDP-3-O-(3-hydroxytetradecanoyl)-D-glucosamine + (3R)-3-Hydroxytetradecanoyl-[acyl-carrier protein] <=> UDP-2,3-bis(3-hydroxytetradecanoyl)glucosamine + Acyl-carrier protein (R04550, EC 2.3.1.191). Catalysed by UDP-3-O-[3-hydroxymyristoyl] glucosamine N-acyltransferase: Q5W_12005.
(4) UDP-2,3-bis(3-hydroxytetradecanoyl)glucosamine <=> Lipid X. UDP-2,3-bis(3-hydroxytetradecanoyl)glucosamine + H2O <=> UMP + Lipid X (R04549, EC 3.6.1.54). Catalysed by UDP-2,3-diacylglucosamine hydrolase: Q5W_07350.
(5) UDP-2,3-bis(3-hydroxytetradecanoyl)glucosamine + Lipid X <=> Lipid A disaccharide. UDP-2,3-bis(3-hydroxytetradecanoyl)glucosamine + Lipid X <=> UDP + Lipid A disaccharide (R04606, EC 2.4.1.182). Catalysed by lipid-A-disaccharide synthase: Q5W_11990.
(6) Lipid A disaccharide <=> 2,3,2'3'-Tetrakis(3-hydroxytetradecanoyl)-D-glucosaminyl-1,6-beta-D-glucosamine 1,4'-bisphosphate. ATP + Lipid A disaccharide <=> ADP + 2,3,2'3'-Tetrakis(3-hydroxytetradecanoyl)-D-glucosaminyl-1,6-beta-D-glucosamine 1,4'-bisphosphate (R04657, EC 2.7.1.130). Catalysed by tetraacyldisaccharide 4'-kinase: Q5W_11210.
(7) 2,3,2'3'-Tetrakis(3-hydroxytetradecanoyl)-D-glucosaminyl-1,6-beta-D-glucosamine 1,4'-bisphosphate <=> 3-Deoxy-D-manno-octulosonyl-lipid IV(A). 2,3,2'3'-Tetrakis(3-hydroxytetradecanoyl)-D-glucosaminyl-1,6-beta-D-glucosamine 1,4'-bisphosphate + CMP-3-deoxy-D-manno-octulosonate <=> 3-Deoxy-D-manno-octulosonyl-lipid IV(A) + CMP (R04658, EC 2.4.99.12). Catalysed by 3-deoxy-D-manno-octulosonic-acid transferase: Q5W_03960.
(8) 3-Deoxy-D-manno-octulosonyl-lipid IV(A) <=> KDO2-lipid IVA. 3-Deoxy-D-manno-octulosonyl-lipid IV(A) + CMP-3-deoxy-D-manno-octulosonate <=> KDO2-lipid IVA + CMP (R05074, EC 2.4.99.13). Catalysed by 3-deoxy-D-manno-octulosonic-acid transferase: Q5W_03960.
(9) KDO2-lipid IVA <=> Lauroyl-KDO2-lipid IV(A). Dodecanoyl-[acyl-carrier protein] + KDO2-lipid IVA <=> Lauroyl-KDO2-lipid IV(A) + Acyl-carrier protein (R05146, EC 2.3.1.241). Catalysed by Kdo2-lipid IVA lauroyltransferase/acyltransferase: Q5W_02110, Q5W_02115.
